Fatty acid ester pathway in Saccharomyces cerevisiae S288C
Subsystem of The Consensus Genome-Scale Metabolic Model of Yeast (hongzhonglu/digital_cell_course), a genome-scale metabolic model of Saccharomyces cerevisiae S288C. It holds 25 reactions and 25 genes.

1. alcohol acyltransferase (hexanoyl-CoA) (r_4629), EC 2.3.1.84
   ethanol + hexanoyl-CoA <-> CoA + ethyl hexanoate  (mitochondrion)
   Genes: EHT1 [YBR177C] or EEB1 [YPL095C]
   Note: added for FA ester pathways (PR #190)

2. alcohol acyltransferase (octanoyl-CoA) (r_4630), EC 2.3.1.84
   ethanol + octanoyl-CoA <-> CoA + ethyl octanoate  (mitochondrion)
   Genes: EHT1 [YBR177C] or EEB1 [YPL095C]
   Note: added for FA ester pathways (PR #190)

3. alcohol acyltransferase (butyryl-CoA) (r_4631), EC 2.3.1.84
   ethanol + butanoyl-CoA <-> CoA + ethyl butanoate  (mitochondrion)
   Genes: EHT1 [YBR177C] or EEB1 [YPL095C]
   Note: added for FA ester pathways (PR #190)

4. alcohol acetyltransferase (hexanol) (r_4632), EC 2.3.1.84
   acetyl-CoA + hexanol <-> CoA + hexyl acetate  (mitochondrion)
   Genes: ATF2 [YGR177C] or ATF1 [YOR377W] or EAT1 [YGR015C]
   Note: added for FA ester pathways (PR #190)

5. alcohol acyltransferase (decanoyl-CoA) (r_4633), EC 2.3.1.84
   ethanol + decanoyl-CoA <-> CoA + ethyl decanoate  (mitochondrion)
   Genes: EHT1 [YBR177C] or EEB1 [YPL095C]
   Note: added for FA ester pathways (PR #190)

6. pyruvate decarboxylase (aldedyde-forming) (r_4651), EC 4.1.1.1
   2-oxobutanoate + H+ -> CO2 + propanal  (cytoplasm)
   Genes: PDC6 [YGR087C] or PDC1 [YLR044C] or PDC5 [YLR134W]
   Note: added for FA ester pathways (PR #190)

7. aldehyde dehydrogenase (1-propanol, NAD) (r_4652), EC 1.1.1.-, 1.1.1.1, 1.1.1.284
   H+ + NADH + propanal -> NAD + propanol  (cytoplasm)
   Genes: ADH5 [YBR145W] or SFA1 [YDL168W] or ADH1 [YOL086C]
   Note: added for FA ester pathways (PR #190)

8. alcohol acetyltransferase (propanol) (r_4693), EC 2.3.1.84
   acetyl-CoA + propanol -> CoA + propyl acetate  (cytoplasm)
   Genes: ATF2 [YGR177C] or ATF1 [YOR377W] or EAT1 [YGR015C]
   Note: added for FA ester pathways (PR #190)

9. aldehyde dehydrogenase (1-propanol, NADP) (r_4654), EC 1.1.1.-, 1.1.1.2
   H+ + NADPH + propanal -> NADP(+) + propanol  (cytoplasm)
   Genes: ADH7 [YCR105W] or YPR1 [YDR368W] or ADH6 [YMR318C]
   Note: added for FA ester pathways (PR #190)

10. aldehyde dehydrogenase (r_4678), EC 1.2.1.5
   H2O + NAD + propanal <-> H+ + NADH + propionate  (cytoplasm)
   Genes: ALD2 [YMR170C] or ALD3 [YMR169C] or ALD4 [YOR374W]
   Note: added for FA ester pathways (PR #190)

11. aldehyde dehydrogenase (1-propanol, NAD) (r_4653), EC 1.1.1.1
   H+ + NADH + propanal -> NAD + propanol  (mitochondrion)
   Genes: ADH4 [YGL256W] or ADH3 [YMR083W]
   Note: added for FA ester pathways (PR #190)

12. 2-oxo acid decarboxylase (r_4660), EC 4.1.1.1
   4-methylthio-2-oxobutanoate + H+ <-> CO2 + methional  (cytoplasm)
   Genes: ARO9 [YHR137W]
   Note: added for FA ester pathways (PR #190)

13. aldehyde dehydrogenase (methionol, NAD) (r_4661), EC 1.1.1.-, 1.1.1.1, 1.1.1.284
   H+ + NADH + methional -> NAD + methionol  (cytoplasm)
   Genes: ADH5 [YBR145W] or SFA1 [YDL168W] or ADH1 [YOL086C]
   Note: added for FA ester pathways (PR #190)

14. alcohol acetyltransferase (methionol) (r_4690), EC 2.3.1.84
   acetyl-CoA + methionol -> CoA + methionyl acetate  (cytoplasm)
   Genes: ATF2 [YGR177C] or ATF1 [YOR377W] or EAT1 [YGR015C]
   Note: added for FA ester pathways (PR #190)

15. aldehyde dehydrogenase (methionol, NADP) (r_4663), EC 1.1.1.-, 1.1.1.2
   H+ + NADPH + methional -> NADP(+) + methionol  (cytoplasm)
   Genes: ADH7 [YCR105W] or YPR1 [YDR368W] or ADH6 [YMR318C]
   Note: added for FA ester pathways (PR #190)

16. aldehyde dehydrogenase (methionol, NAD) (r_4662), EC 1.1.1.1
   H+ + NADH + methional -> NAD + methionol  (mitochondrion)
   Genes: ADH4 [YGL256W] or ADH3 [YMR083W]
   Note: added for FA ester pathways (PR #190)

17. pyruvate decarboxylase (hydroxy-phenyl) (r_4669), EC 4.1.1.1
   3-(4-hydroxyphenyl)pyruvate + H+ -> CO2 + (4-hydroxyphenyl)acetaldehyde  (cytoplasm)
   Genes: PDC6 [YGR087C] or PDC1 [YLR044C] or PDC5 [YLR134W]
   Note: added for FA ester pathways (PR #190)

18. aldehyde dehydrogenase (tyrosol, NAD) (r_4670), EC 1.1.1.-, 1.1.1.1, 1.1.1.284
   H+ + NADH + (4-hydroxyphenyl)acetaldehyde -> NAD + tyrosol  (cytoplasm)
   Genes: ADH5 [YBR145W] or SFA1 [YDL168W] or ADH1 [YOL086C]
   Note: added for FA ester pathways (PR #190)

19. alcohol acetyltransferase (tyrosol) (r_4687), EC 2.3.1.84
   acetyl-CoA + tyrosol -> CoA + tyrosyl acetate  (cytoplasm)
   Genes: ATF2 [YGR177C] or ATF1 [YOR377W] or EAT1 [YGR015C]
   Note: added for FA ester pathways (PR #190)

20. aldehyde dehydrogenase (tyrosol, NADP) (r_4672), EC 1.1.1.-, 1.1.1.2
   H+ + NADPH + (4-hydroxyphenyl)acetaldehyde -> NADP(+) + tyrosol  (cytoplasm)
   Genes: ADH7 [YCR105W] or YPR1 [YDR368W] or ADH6 [YMR318C]
   Note: added for FA ester pathways (PR #190)

21. aldehyde dehydrogenase (tyrosol, NAD) (r_4671), EC 1.1.1.1
   H+ + NADH + (4-hydroxyphenyl)acetaldehyde -> NAD + tyrosol  (mitochondrion)
   Genes: ADH4 [YGL256W] or ADH3 [YMR083W]
   Note: added for FA ester pathways (PR #190)

22. short-chain-fatty-acid-CoA ligase (propionate) (r_4679), EC 6.2.1.3
   ATP + CoA + propionate <-> AMP + diphosphate + propionyl-CoA  (peroxisome)
   Genes: FAA1 [YOR317W] or FAA2 [YER015W] or FAA3 [YIL009W] or FAA4 [YMR246W]
   Note: added for FA ester pathways (PR #190)

23. alcohol acyltransferase (propionyl-CoA) (r_4680), EC 2.3.1.84
   ethanol + propionyl-CoA <-> CoA + ethyl propionate  (mitochondrion)
   Genes: EHT1 [YBR177C] or EEB1 [YPL095C]
   Note: added for FA ester pathways (PR #190)

24. isobutyraldehyde dehydrogenase, c (r_4718), EC 1.2.1.3
   H2O + isobutyraldehyde + NAD <-> 2 H+ + NADH + isobutyrate  (cytoplasm)
   Genes: ALD4 [YOR374W] or ALD6 [YPL061W]
   Note: Volatile esters and polyphosphate curation (PR #337)

25. 2-methylbutanal dehydrogenase, c (r_4719), EC 1.2.1.3
   2-methylbutanal + H2O + NAD <-> 2 H+ + NADH + 2-methylbutyrate  (cytoplasm)
   Genes: ALD4 [YOR374W] or ALD6 [YPL061W]
   Note: Volatile esters and polyphosphate curation (PR #337)